Anaplerotic Reactions in Leptotrichia goodfellowii DSM 19756
Subsystem of EMBL GEMs Leptotrichia goodfellowii DSM 19756, a genome-scale metabolic model of Leptotrichia goodfellowii DSM 19756. It holds 4 reactions and 4 genes.
The model file names no subsystems; reactions are grouped by the subsystem or pathway that their identifiers have in BiGG, VMH, KEGG or MetaCyc, so a group may be only a fragment of its pathway.

- L-Malate + Nicotinamide adenine dinucleotide → CO2 + Nicotinamide adenine dinucleotide - reduced + Pyruvate in the cytosol. Malic enzyme (NAD) (EC 1.1.1.39), encoded by WP_006808003.1.
- H2O + Diphosphate → H+ + 2 Phosphate in the cytosol. Inorganic diphosphatase (EC 3.6.1.1), encoded by WP_026737757.1.
- CO2 + H2O + Phosphoenolpyruvate → H+ + Oxaloacetate + Phosphate in the cytosol. Phosphoenolpyruvate carboxylase (EC 4.1.1.31), encoded by WP_051411784.1.
- ATP + Oxaloacetate → ADP + CO2 + Phosphoenolpyruvate in the cytosol. Phosphoenolpyruvate carboxykinase (EC 4.1.1.49), encoded by WP_026736809.1.